# De Novo Triacylglycerol Biosynthesis TG(a-25:0/a-15:0/i-12:0) (SMP0039158, PW040062)

Organism: Homo sapiens
Category: Metabolic

## Description
A triglyceride (TG, triacylglycerol, TAG, or triacylglyceride) is an ester derived from glycerol and three fatty acids. Triglycerides are the main constituents of body fat in humans and other animals, as well as vegetable fat. They are also present in the blood to enable the bidirectional transference of adipose fat and blood glucose from the liver, and are a major component of human skin oils. (Wikipedia) De novo biosynthesis of triglycerides is also known as the phosphatidic acid pathway, and it is mainly associated with the liver and adipose tissue. All membrane-localized enzymes are coloured dark green in the image. First, dihydroxyacetone phosphate (or glycerone phosphate) from glycolysis is used by the cytosolic enzyme glycerol-3-phosphate dehydrogenase [NAD(+)] to synthesize sn-glycerol 3-phosphate. Second, the mitochondrial outer membrane enzyme glycerol-3-phosphate acyltransferase esterifies an acyl-group to the sn-1 position of sn-glycerol 3-phosphate to form 1-acyl-sn-glycerol 3-phosphate (lysophosphatidic acid or LPA). The next three steps are localized to the endoplasmic reticulum membrane. The enzyme 1-acyl-sn-glycerol-3-phosphate acyltransferase converts LPA into phosphatidic acid (1,2-diacyl-sn-glycerol 3-phosphate) by esterifying an acyl-group to the sn-2 position of the glycerol backbone. Next, magnesium-dependent phosphatidate phosphatase catalyzes the conversion of phosphatidic acid into diacylglycerol. Last, the enzyme diacylglycerol O-acyltransferase synthesizes triacylglycerol from diacylglycerol and a fatty acyl-CoA.

## Reactions and transport
1. NADH + Dihydroxyacetone phosphate + Hydrogen Ion => NAD + Glycerol 3-phosphate; enzyme: Glycerol-3-phosphate dehydrogenase [NAD(+)], cytoplasmic (GPD1)
2. Anteisopentacosanoyl-CoA + Glycerol 3-phosphate => Coenzyme A + LPA(a-25:0/0:0); enzyme: Glycerol-3-phosphate acyltransferase 1, mitochondrial (GPAM)
3. LPA(a-25:0/0:0) + Anteisopentadecanoyl-CoA => Coenzyme A + PA(a-25:0/a-15:0); enzyme: 1-acyl-sn-glycerol-3-phosphate acyltransferase alpha (AGPAT1)
4. Water + PA(a-25:0/a-15:0) => DG(a-25:0/a-15:0/0:0) + Phosphate; enzyme: Phosphatidate phosphatase LPIN1 (LPIN1)
5. Isododecanoyl-CoA + DG(a-25:0/a-15:0/0:0) => TG(a-25:0/a-15:0/i-12:0) + Coenzyme A; enzyme: Diacylglycerol O-acyltransferase 1 (DGAT1)

## Linked pathways
Glycolysis via Dihydroxyacetone phosphate

## Proteins
Glycerol-3-phosphate acyltransferase 1, mitochondrial (GPAM, Q9HCL2); Glycerol-3-phosphate dehydrogenase [NAD(+)], cytoplasmic (GPD1, P21695); 1-acyl-sn-glycerol-3-phosphate acyltransferase alpha (AGPAT1, Q99943); Diacylglycerol O-acyltransferase 1 (DGAT1, O75907); Phosphatidate phosphatase LPIN1 (LPIN1, Q14693)

## Metabolites
Anteisopentacosanoyl-CoA; Anteisopentadecanoyl-CoA; Coenzyme A; DG(a-25:0/a-15:0/0:0); Dihydroxyacetone phosphate; Glycerol 3-phosphate; Hydrogen Ion; Isododecanoyl-CoA; LPA(a-25:0/0:0); NAD; NADH; PA(a-25:0/a-15:0); Phosphate; TG(a-25:0/a-15:0/i-12:0); Water

## References
PMID 18238778, PMID 21873652, PMID 16214399, PMID 8944226, PMID 24549054, PMID 7772607, PMID 14702039, PMID 17974005